One subsystem of AGORA2 Streptococcus agalactiae GB00887, a genome-scale metabolic model of Streptococcus agalactiae GB00887, version 2.01: 8 reactions and 11 genes.

- L-arginine + Glyceraldehyde 3-phosphate ⇌ H+ + L-N2-(2-Carboxyethyl)arginine + phosphate in the cytosol. D-Glyceraldehyde 3-phosphate phosphatase, encoded by WP_001226236.1 or SAG0345_RS118020 or SAG0345_RS117905 or WP_000357884.1.
- CO2 + H2O ⇌ H+ + Bicarbonate in the cytosol. Carboxylic Acid Dissociation (EC 4.2.1.1), encoded by SAG0345_RS110740 or (WP_000214746.1 or WP_000683376.1).
- 2-Hydroxymethylnaphthalene + NAD+ ⇌ 2-Naphthaldehyde + H+ + NADH in the cytosol. alcohol:NAD+ oxidoreductase, encoded by QOR44_RS07990 or SAG0345_RS117225 or SAG0345_RS117230.
- 1-Hydroxymethylnaphthalene + NAD+ ⇌ 1-Naphthaldehyde + H+ + NADH in the cytosol. alcohol:NAD+ oxidoreductase, encoded by QOR44_RS07990 or SAG0345_RS117225 or SAG0345_RS117230.
- Primary alcohol + NAD+ ⇌ Aldehyde + H+ + NADH in the cytosol. primary_alcohol:NAD+ oxidoreductase, encoded by SAG0345_RS117225 or SAG0345_RS117230 or QOR44_RS07990.
- Secondary alcohol + NAD+ ⇌ H+ + Ketone + NADH in the cytosol. Secondary_alcohol:NAD+ oxidoreductase, encoded by QOR44_RS07990 or SAG0345_RS117225 or SAG0345_RS117230.
- D-tagatofuranose 6-phosphate(2-) + CTP ⇌ D-tagatofuranose 1,6-bisphosphate(4-) + CDP + H+ in the cytosol. CTP:D-Tagatose 6-Phosphate 1-Phosphotransferase, encoded by SAG0345_RS118960.
- D-tagatofuranose 6-phosphate(2-) + ITP(3-) ⇌ D-tagatofuranose 1,6-bisphosphate(4-) + H+ + IDP(3-) in the cytosol. ITP:D-Tagatose 6-Phosphate 1-Phosphotransferase, encoded by SAG0345_RS118960.

Genes: WP_001226236.1, SAG0345_RS118020, SAG0345_RS117905, WP_000357884.1, SAG0345_RS110740, WP_000214746.1, WP_000683376.1, QOR44_RS07990, SAG0345_RS117225, SAG0345_RS117230, SAG0345_RS118960

Subsystem: Miscellaneous